Glycerophospholipid metabolism in Lacticaseibacillus casei
Subsystem of Lactobacillus casei strain P5 (Tjmoutinho/Lactobacillus), a genome-scale metabolic model of Lacticaseibacillus casei. It holds 10 reactions and 9 genes.
The model file names no subsystems; reactions are grouped by the subsystem or pathway that their identifiers have in BiGG, VMH, KEGG or MetaCyc, so a group may be only a fragment of its pathway.

- H2O + Glycerophosphocholine -> H+ + Glycerol-3-phosphate + Choline in the cytosol. sn-Glycero-3-phosphocholine glycerophosphohydrolase (EC 3.1.4.2, 3.1.4.46), encoded by 1582__SBML_DOTgSBML_DOT__peg_._1379 or 1582__SBML_DOTgSBML_DOT__peg_._2805 or 1582__SBML_DOTgSBML_DOT__peg_._2935.
- NADP + Glycerol-3-phosphate <-> NADPH + H+ + Glycerone-phosphate in the cytosol. sn-Glycerol-3-phosphate:NADP+ 2-oxidoreductase (EC 1.1.1.94), encoded by 1582__SBML_DOTgSBML_DOT__peg_._2614 or 1582__SBML_DOTgSBML_DOT__peg_._2614.
- NAD + Glycerol-3-phosphate <-> NADH + H+ + Glycerone-phosphate in the cytosol. sn-Glycerol-3-phosphate:NAD+ 2-oxidoreductase (EC 1.1.1.8, 1.1.1.94), encoded by 1582__SBML_DOTgSBML_DOT__peg_._2614 or 1582__SBML_DOTgSBML_DOT__peg_._2614.
- Glycerone-phosphate + Acyl-CoA <-> CoA + Acylglycerone phosphate in the cytosol. Acyl-CoA:glycerone-phosphate O-acyltransferase (EC 2.3.1.42), encoded by 1582__SBML_DOTgSBML_DOT__peg_._1151.
- FAD + H+ + Glycerol-3-phosphate <-> Glycerone-phosphate + FADH2 in the cytosol. sn-Glycerol-3-phosphate:(acceptor) 2-oxidoreductase (EC 1.1.5.3, 1.1.99.5), encoded by 1582__SBML_DOTgSBML_DOT__peg_._1215.
- H2O + Glycerophosphoethanolamine <-> H+ + Glycerol-3-phosphate + Aminoethanol in the cytosol. sn-Glycero-3-phosphoethanolamine glycerophosphohydrolase (EC 3.1.4.2, 3.1.4.46), encoded by 1582__SBML_DOTgSBML_DOT__peg_._1379 or 1582__SBML_DOTgSBML_DOT__peg_._2805 or 1582__SBML_DOTgSBML_DOT__peg_._2935.
- CTP + Glycerol-3-phosphate -> PPi + CDPglycerol in the cytosol. CTP:sn-glycerol-3-phosphate cytidylyltransferase (EC 2.7.7.39), no gene assigned.
- Aminoethanol <-> NH3 + Acetaldehyde in the cytosol. ethanolamine ammonia-lyase (acetaldehyde-forming) (EC 4.3.1.7), encoded by 1582__SBML_DOTgSBML_DOT__peg_._61.
- ATP + Choline <-> ADP + H+ + Phosphocholine in the cytosol. ATP:choline phosphotransferase (EC 2.7.1.32), encoded by 1582__SBML_DOTgSBML_DOT__peg_._766.
- CTP + Phosphoethanolamine <-> PPi + CDPethanolamine in the cytosol. CTP:ethanolamine-phosphate cytidylyltransferase (EC 2.7.7.14), encoded by 1582__SBML_DOTgSBML_DOT__peg_._2236.

Genes: 1582__SBML_DOTgSBML_DOT__peg_._61, 1582__SBML_DOTgSBML_DOT__peg_._2614, 1582__SBML_DOTgSBML_DOT__peg_._1379, 1582__SBML_DOTgSBML_DOT__peg_._2805, 1582__SBML_DOTgSBML_DOT__peg_._2935, 1582__SBML_DOTgSBML_DOT__peg_._2236, 1582__SBML_DOTgSBML_DOT__peg_._766, 1582__SBML_DOTgSBML_DOT__peg_._1151, 1582__SBML_DOTgSBML_DOT__peg_._1215